Transport in an organism or community that the file does not name
Subsystem of bin10.mdl (vicru93/Community-scale-metabolic-modelling-in-AD), a genome-scale metabolic model of an organism or community that the file does not name. It holds 49 reactions and 51 genes.
The model file names no subsystems; reactions are grouped by the subsystem or pathway that their identifiers have in BiGG, VMH, KEGG or MetaCyc, so a group may be only a fragment of its pathway.

reaction | equation | compartment | EC | gene rule | PMID
rxn10344_c0: Lead (Pb+2) ABC transporter | H2O [cytosol] + ATP [cytosol] + Pb [cytosol] => ADP [cytosol] + Phosphate [cytosol] + H+ [cytosol] + Pb [extracellular space] | several | - | bin10.fa_assembly.RAST.CDS.648 and bin10.fa_assembly.RAST.CDS.1126 and bin10.fa_assembly.RAST.CDS.1349 and bin10.fa_assembly.RAST.CDS.519 | -
rxn05542_c0: oligopeptide-transporting ATPase | H2O [cytosol] + ATP [cytosol] + L-alanylglycine [extracellular space] => ADP [cytosol] + Phosphate [cytosol] + H+ [cytosol] + L-alanylglycine [cytosol] | several | 3.6.3.23 | bin10.fa_assembly.RAST.CDS.250_mRNA and bin10.fa_assembly.RAST.CDS.258_mRNA and bin10.fa_assembly.RAST.CDS.256 and bin10.fa_assembly.RAST.CDS.258 and bin10.fa_assembly.RAST.CDS.256_mRNA and bin10.fa_assembly.RAST.CDS.250 and bin10.fa_assembly.RAST.CDS.1513_mRNA and bin10.fa_assembly.RAST.CDS.1513 | -
rxn05545_c0: Dipeptide transport via ABC system (ala-thr) | H2O [cytosol] + ATP [cytosol] + ala-L-Thr-L [extracellular space] => ADP [cytosol] + Phosphate [cytosol] + H+ [cytosol] + ala-L-Thr-L [cytosol] | several | 3.A.1.5.- | bin10.fa_assembly.RAST.CDS.250_mRNA and bin10.fa_assembly.RAST.CDS.258_mRNA and bin10.fa_assembly.RAST.CDS.256 and bin10.fa_assembly.RAST.CDS.258 and bin10.fa_assembly.RAST.CDS.256_mRNA and bin10.fa_assembly.RAST.CDS.250 and bin10.fa_assembly.RAST.CDS.1513_mRNA and bin10.fa_assembly.RAST.CDS.1513 | -
rxn11268_c0: phosphate ABC transporter permease protein | PPi [cytosol] + H+ [cytosol] => PPi [extracellular space] + H+ [extracellular space] | several | - | bin10.fa_assembly.RAST.CDS.1608_mRNA and bin10.fa_assembly.RAST.CDS.1608 | -
rxn05541_c0: Dipeptide transport via ABC system (ala-glu) | H2O [cytosol] + ATP [cytosol] + ala-L-glu-L [extracellular space] => ADP [cytosol] + Phosphate [cytosol] + H+ [cytosol] + ala-L-glu-L [cytosol] | several | 3.A.1.5.- | bin10.fa_assembly.RAST.CDS.250_mRNA and bin10.fa_assembly.RAST.CDS.258_mRNA and bin10.fa_assembly.RAST.CDS.256 and bin10.fa_assembly.RAST.CDS.258 and bin10.fa_assembly.RAST.CDS.256_mRNA and bin10.fa_assembly.RAST.CDS.250 and bin10.fa_assembly.RAST.CDS.1513_mRNA and bin10.fa_assembly.RAST.CDS.1513 | -
rxn05516_c0: Cadmium-translocating P-type ATPase | H2O [cytosol] + ATP [cytosol] + Cd2+ [cytosol] => ADP [cytosol] + Phosphate [cytosol] + H+ [cytosol] + Cd2+ [extracellular space] | several | 3.6.3.3, 3.6.3.46 | bin10.fa_assembly.RAST.CDS.648 and bin10.fa_assembly.RAST.CDS.1126 and bin10.fa_assembly.RAST.CDS.1349 and bin10.fa_assembly.RAST.CDS.519 | -
rxn05298_c0: Na+/glutamate symport | L-Glutamate [extracellular space] + Na+ [extracellular space] <=> L-Glutamate [cytosol] + Na+ [cytosol] | several | - | bin10.fa_assembly.RAST.CDS.1498 and bin10.fa_assembly.RAST.CDS.1498_mRNA | -
rxn10481_c0: Copper transport via ABC system | H2O [cytosol] + ATP [cytosol] + Cu2+ [extracellular space] => ADP [cytosol] + Phosphate [cytosol] + Cu2+ [cytosol] + H+ [cytosol] | several | - | bin10.fa_assembly.RAST.CDS.648 and bin10.fa_assembly.RAST.CDS.1126 and bin10.fa_assembly.RAST.CDS.1349 and bin10.fa_assembly.RAST.CDS.519 | -
rxn05526_c0: chromate transport out via proton antiport | H+ [extracellular space] + chromate [cytosol] <=> H+ [cytosol] + chromate [extracellular space] | several | 2.A.51.-.- | bin10.fa_assembly.RAST.CDS.971 and bin10.fa_assembly.RAST.CDS.972_mRNA and bin10.fa_assembly.RAST.CDS.971_mRNA and bin10.fa_assembly.RAST.CDS.972 | -
rxn05174_c0: nickel transport via ABC system | H2O [cytosol] + ATP [cytosol] + Ni2+ [extracellular space] => ADP [cytosol] + Phosphate [cytosol] + H+ [cytosol] + Ni2+ [cytosol] | several | 3.6.3.24 | bin10.fa_assembly.RAST.CDS.1511_mRNA and bin10.fa_assembly.RAST.CDS.1397 and bin10.fa_assembly.RAST.CDS.1397_mRNA and bin10.fa_assembly.RAST.CDS.1511 | -
rxn05535_c0: oligopeptide-transporting ATPase | H2O [cytosol] + ATP [cytosol] + Gly-Met [extracellular space] => ADP [cytosol] + Phosphate [cytosol] + H+ [cytosol] + Gly-Met [cytosol] | several | 3.6.3.23 | bin10.fa_assembly.RAST.CDS.250_mRNA and bin10.fa_assembly.RAST.CDS.258_mRNA and bin10.fa_assembly.RAST.CDS.256 and bin10.fa_assembly.RAST.CDS.258 and bin10.fa_assembly.RAST.CDS.256_mRNA and bin10.fa_assembly.RAST.CDS.250 and bin10.fa_assembly.RAST.CDS.1513_mRNA and bin10.fa_assembly.RAST.CDS.1513 | -
rxn05150_c0: zinc transport via ABC system | H2O [cytosol] + ATP [cytosol] + Zn2+ [extracellular space] => ADP [cytosol] + Phosphate [cytosol] + Zn2+ [cytosol] + H+ [cytosol] | several | 3.A.1.15.-, 7.2.2.s | bin10.fa_assembly.RAST.CDS.469 and bin10.fa_assembly.RAST.CDS.468_mRNA and bin10.fa_assembly.RAST.CDS.468 and bin10.fa_assembly.RAST.CDS.469_mRNA | -
rxn05533_c0: oligopeptide-transporting ATPase | H2O [cytosol] + ATP [cytosol] + ala-L-asp-L [extracellular space] => ADP [cytosol] + Phosphate [cytosol] + H+ [cytosol] + ala-L-asp-L [cytosol] | several | 3.6.3.23 | bin10.fa_assembly.RAST.CDS.250_mRNA and bin10.fa_assembly.RAST.CDS.258_mRNA and bin10.fa_assembly.RAST.CDS.256 and bin10.fa_assembly.RAST.CDS.258 and bin10.fa_assembly.RAST.CDS.256_mRNA and bin10.fa_assembly.RAST.CDS.250 and bin10.fa_assembly.RAST.CDS.1513_mRNA and bin10.fa_assembly.RAST.CDS.1513 | -
rxn12850_c0: Gly-Phe ABC transporters | H2O [cytosol] + ATP [cytosol] + Gly-Phe [extracellular space] => ADP [cytosol] + Phosphate [cytosol] + H+ [cytosol] + Gly-Phe [cytosol] | several | 3.A.1.5.- | bin10.fa_assembly.RAST.CDS.250_mRNA and bin10.fa_assembly.RAST.CDS.258_mRNA and bin10.fa_assembly.RAST.CDS.256 and bin10.fa_assembly.RAST.CDS.258 and bin10.fa_assembly.RAST.CDS.256_mRNA and bin10.fa_assembly.RAST.CDS.250 and bin10.fa_assembly.RAST.CDS.1513_mRNA and bin10.fa_assembly.RAST.CDS.1513 | -
rxn05175_c0: spermidine transport via ABC system | H2O [cytosol] + ATP [cytosol] + Spermidine [extracellular space] => ADP [cytosol] + Phosphate [cytosol] + H+ [cytosol] + Spermidine [cytosol] | several | 3.6.3.31 | bin10.fa_assembly.RAST.CDS.412 and bin10.fa_assembly.RAST.CDS.413_mRNA and bin10.fa_assembly.RAST.CDS.412_mRNA and bin10.fa_assembly.RAST.CDS.783 and bin10.fa_assembly.RAST.CDS.411 and bin10.fa_assembly.RAST.CDS.785_mRNA and bin10.fa_assembly.RAST.CDS.413 and bin10.fa_assembly.RAST.CDS.782 and bin10.fa_assembly.RAST.CDS.784_mRNA and bin10.fa_assembly.RAST.CDS.782_mRNA and bin10.fa_assembly.RAST.CDS.411_mRNA and bin10.fa_assembly.RAST.CDS.784 and bin10.fa_assembly.RAST.CDS.783_mRNA and bin10.fa_assembly.RAST.CDS.414_mRNA and bin10.fa_assembly.RAST.CDS.414 and bin10.fa_assembly.RAST.CDS.785 | -
rxn12848_c0: Gly-Cys ABC transporters | H2O [cytosol] + ATP [cytosol] + Gly-Cys [extracellular space] => ADP [cytosol] + Phosphate [cytosol] + H+ [cytosol] + Gly-Cys [cytosol] | several | 3.A.1.5.- | bin10.fa_assembly.RAST.CDS.250_mRNA and bin10.fa_assembly.RAST.CDS.258_mRNA and bin10.fa_assembly.RAST.CDS.257 and bin10.fa_assembly.RAST.CDS.256 and bin10.fa_assembly.RAST.CDS.1512 and bin10.fa_assembly.RAST.CDS.258 and bin10.fa_assembly.RAST.CDS.256_mRNA and bin10.fa_assembly.RAST.CDS.250 and bin10.fa_assembly.RAST.CDS.1513_mRNA and bin10.fa_assembly.RAST.CDS.1513 and bin10.fa_assembly.RAST.CDS.259 | -
rxn05547_c0: oligopeptide-transporting ATPase | H2O [cytosol] + ATP [cytosol] + Gly-Gln [extracellular space] => ADP [cytosol] + Phosphate [cytosol] + H+ [cytosol] + Gly-Gln [cytosol] | several | 3.6.3.23 | bin10.fa_assembly.RAST.CDS.250_mRNA and bin10.fa_assembly.RAST.CDS.258_mRNA and bin10.fa_assembly.RAST.CDS.256 and bin10.fa_assembly.RAST.CDS.258 and bin10.fa_assembly.RAST.CDS.256_mRNA and bin10.fa_assembly.RAST.CDS.250 and bin10.fa_assembly.RAST.CDS.1513_mRNA and bin10.fa_assembly.RAST.CDS.1513 | -
rxn12851_c0: Gly-Try ABC transporters | H2O [cytosol] + ATP [cytosol] + Gly-Tyr [extracellular space] => ADP [cytosol] + Phosphate [cytosol] + H+ [cytosol] + Gly-Tyr [cytosol] | several | 3.A.1.5.- | bin10.fa_assembly.RAST.CDS.250_mRNA and bin10.fa_assembly.RAST.CDS.258_mRNA and bin10.fa_assembly.RAST.CDS.256 and bin10.fa_assembly.RAST.CDS.258 and bin10.fa_assembly.RAST.CDS.256_mRNA and bin10.fa_assembly.RAST.CDS.250 and bin10.fa_assembly.RAST.CDS.1513_mRNA and bin10.fa_assembly.RAST.CDS.1513 | -
rxn05544_c0: oligopeptide-transporting ATPase | H2O [cytosol] + ATP [cytosol] + Ala-Leu [extracellular space] => ADP [cytosol] + Phosphate [cytosol] + H+ [cytosol] + Ala-Leu [cytosol] | several | 3.6.3.23 | bin10.fa_assembly.RAST.CDS.250_mRNA and bin10.fa_assembly.RAST.CDS.258_mRNA and bin10.fa_assembly.RAST.CDS.256 and bin10.fa_assembly.RAST.CDS.258 and bin10.fa_assembly.RAST.CDS.256_mRNA and bin10.fa_assembly.RAST.CDS.250 and bin10.fa_assembly.RAST.CDS.1513_mRNA and bin10.fa_assembly.RAST.CDS.1513 | -
rxn05537_c0: oligopeptide-transporting ATPase | H2O [cytosol] + ATP [cytosol] + gly-asp-L [extracellular space] => ADP [cytosol] + Phosphate [cytosol] + H+ [cytosol] + gly-asp-L [cytosol] | several | 3.6.3.23 | bin10.fa_assembly.RAST.CDS.250_mRNA and bin10.fa_assembly.RAST.CDS.258_mRNA and bin10.fa_assembly.RAST.CDS.256 and bin10.fa_assembly.RAST.CDS.258 and bin10.fa_assembly.RAST.CDS.256_mRNA and bin10.fa_assembly.RAST.CDS.250 and bin10.fa_assembly.RAST.CDS.1513_mRNA and bin10.fa_assembly.RAST.CDS.1513 | -
rxn05538_c0: Dipeptide transport via ABC system (gly-pro-L) | H2O [cytosol] + ATP [cytosol] + gly-pro-L [extracellular space] => ADP [cytosol] + Phosphate [cytosol] + H+ [cytosol] + gly-pro-L [cytosol] | several | 3.A.1.5.- | bin10.fa_assembly.RAST.CDS.250_mRNA and bin10.fa_assembly.RAST.CDS.258_mRNA and bin10.fa_assembly.RAST.CDS.256 and bin10.fa_assembly.RAST.CDS.258 and bin10.fa_assembly.RAST.CDS.256_mRNA and bin10.fa_assembly.RAST.CDS.250 and bin10.fa_assembly.RAST.CDS.1513_mRNA and bin10.fa_assembly.RAST.CDS.1513 | -
rxn12849_c0: Gly-Leu ABC transporters | H2O [cytosol] + ATP [cytosol] + Gly-Leu [extracellular space] => ADP [cytosol] + Phosphate [cytosol] + H+ [cytosol] + Gly-Leu [cytosol] | several | 3.A.1.5.- | bin10.fa_assembly.RAST.CDS.250_mRNA and bin10.fa_assembly.RAST.CDS.258_mRNA and bin10.fa_assembly.RAST.CDS.256 and bin10.fa_assembly.RAST.CDS.258 and bin10.fa_assembly.RAST.CDS.256_mRNA and bin10.fa_assembly.RAST.CDS.250 and bin10.fa_assembly.RAST.CDS.1513_mRNA and bin10.fa_assembly.RAST.CDS.1513 | -
rxn05534_c0: Dipeptide transport via ABC system (gly-glu) | H2O [cytosol] + ATP [cytosol] + gly-glu-L [extracellular space] => ADP [cytosol] + Phosphate [cytosol] + H+ [cytosol] + gly-glu-L [cytosol] | several | - | bin10.fa_assembly.RAST.CDS.250_mRNA and bin10.fa_assembly.RAST.CDS.258_mRNA and bin10.fa_assembly.RAST.CDS.256 and bin10.fa_assembly.RAST.CDS.258 and bin10.fa_assembly.RAST.CDS.256_mRNA and bin10.fa_assembly.RAST.CDS.250 and bin10.fa_assembly.RAST.CDS.1513_mRNA and bin10.fa_assembly.RAST.CDS.1513 | -
rxn05540_c0: oligopeptide-transporting ATPase | H2O [cytosol] + ATP [cytosol] + Ala-Gln [extracellular space] => ADP [cytosol] + Phosphate [cytosol] + H+ [cytosol] + Ala-Gln [cytosol] | several | 3.6.3.23 | bin10.fa_assembly.RAST.CDS.250_mRNA and bin10.fa_assembly.RAST.CDS.258_mRNA and bin10.fa_assembly.RAST.CDS.256 and bin10.fa_assembly.RAST.CDS.258 and bin10.fa_assembly.RAST.CDS.256_mRNA and bin10.fa_assembly.RAST.CDS.250 and bin10.fa_assembly.RAST.CDS.1513_mRNA and bin10.fa_assembly.RAST.CDS.1513 | -
rxn05536_c0: Dipeptide transport via ABC system (met-ala) | H2O [cytosol] + ATP [cytosol] + met-L-ala-L [extracellular space] => ADP [cytosol] + Phosphate [cytosol] + H+ [cytosol] + met-L-ala-L [cytosol] | several | 3.A.1.5.- | bin10.fa_assembly.RAST.CDS.250_mRNA and bin10.fa_assembly.RAST.CDS.258_mRNA and bin10.fa_assembly.RAST.CDS.256 and bin10.fa_assembly.RAST.CDS.258 and bin10.fa_assembly.RAST.CDS.256_mRNA and bin10.fa_assembly.RAST.CDS.250 and bin10.fa_assembly.RAST.CDS.1513_mRNA and bin10.fa_assembly.RAST.CDS.1513 | -
rxn05546_c0: Dipeptide transport via ABC system (gly-asn) | H2O [cytosol] + ATP [cytosol] + gly-asn-L [extracellular space] => ADP [cytosol] + Phosphate [cytosol] + H+ [cytosol] + gly-asn-L [cytosol] | several | 3.A.1.5.- | bin10.fa_assembly.RAST.CDS.250_mRNA and bin10.fa_assembly.RAST.CDS.258_mRNA and bin10.fa_assembly.RAST.CDS.256 and bin10.fa_assembly.RAST.CDS.258 and bin10.fa_assembly.RAST.CDS.256_mRNA and bin10.fa_assembly.RAST.CDS.250 and bin10.fa_assembly.RAST.CDS.1513_mRNA and bin10.fa_assembly.RAST.CDS.1513 | -
rxn05543_c0: oligopeptide-transporting ATPase | H2O [cytosol] + ATP [cytosol] + Ala-His [extracellular space] => ADP [cytosol] + Phosphate [cytosol] + H+ [cytosol] + Ala-His [cytosol] | several | 3.6.3.23 | bin10.fa_assembly.RAST.CDS.250_mRNA and bin10.fa_assembly.RAST.CDS.258_mRNA and bin10.fa_assembly.RAST.CDS.256 and bin10.fa_assembly.RAST.CDS.258 and bin10.fa_assembly.RAST.CDS.256_mRNA and bin10.fa_assembly.RAST.CDS.250 and bin10.fa_assembly.RAST.CDS.1513_mRNA and bin10.fa_assembly.RAST.CDS.1513 | -
rxn43657_c0: Zn2+:proton symport | Zn2+ [extracellular space] + H+ [extracellular space] => Zn2+ [cytosol] + H+ [cytosol] | several | - | bin10.fa_assembly.RAST.CDS.1326_mRNA and bin10.fa_assembly.RAST.CDS.1326 | -
rxn10470_c0: Methanethiol Transport | MTTL [extracellular space] <=> MTTL [cytosol] | several | - | - | -
rxn05730_c0: Tetrathionate transport in via proton symport | H+ [extracellular space] + Tetrathionate [extracellular space] <=> H+ [cytosol] + Tetrathionate [cytosol] | several | - | - | -
rxn05559_c0: formate transport in via proton symport | Formate [extracellular space] + H+ [extracellular space] <=> Formate [cytosol] + H+ [cytosol] | several | - | - | -
rxn05195_c0: ATP phosphohydrolase (ferric-ion-transporting) | H2O [cytosol] + ATP [cytosol] + fe3 [extracellular space] => ADP [cytosol] + Phosphate [cytosol] + H+ [cytosol] + fe3 [cytosol] | several | 3.6.3.30 | - | -
rxn39175_c0: TrnRxn_cpd03662 | n-Butanol [cytosol] <=> n-Butanol [extracellular space] | several | - | - | -
rxn08689_c0: h2s transport (periplasm) | H2S [cytosol] <=> H2S [extracellular space] | several | - | - | -
rxn12549_c0: 4-Hydroxybenzoate transport via proton symport | H+ [extracellular space] + 4-Hydroxybenzoate [extracellular space] => 4-Hydroxybenzoate [cytosol] + H+ [cytosol] | several | - | - | -
rxn05497_c0: AMP transport in/out via proton symport | AMP [extracellular space] + H+ [extracellular space] => AMP [cytosol] + H+ [cytosol] | several | - | - | -
rxn05300_c0: THRt2 | H+ [extracellular space] + L-Threonine [extracellular space] => H+ [cytosol] + L-Threonine [cytosol] | several | - | - | -
rxn10421_c0: 4-Aminobenzoate mitochondrial transport via symport | H+ [extracellular space] + ABEE [extracellular space] => ABEE [cytosol] + H+ [cytosol] | several | - | - | -
rxn05645_c0: riboflavin transport in via proton symport | H+ [extracellular space] + Riboflavin [extracellular space] => H+ [cytosol] + Riboflavin [cytosol] | several | - | - | -
rxn05207_c0: Na+/malate symporter | L-Malate [extracellular space] + Na+ [extracellular space] => L-Malate [cytosol] + Na+ [cytosol] | several | - | - | -
rxn05519_c0: chorismate transport in/out via proton symport | H+ [extracellular space] + Chorismate [extracellular space] => H+ [cytosol] + Chorismate [cytosol] | several | - | - | -
rxn05663_c0: L-tryptophan transport in via proton symport | L-Tryptophan [extracellular space] + H+ [extracellular space] => L-Tryptophan [cytosol] + H+ [cytosol] | several | 2.A.3.1.- | - | -
rxn05579_c0: Glycine betaine transport via proton symport, reversible | H+ [extracellular space] + BET [extracellular space] => H+ [cytosol] + BET [cytosol] | several | 2.A.1.6.- | - | -
rxn05520_c0: citrate transport in via Mn complex | Mn2+ [extracellular space] + H+ [extracellular space] + Citrate [extracellular space] => Mn2+ [cytosol] + H+ [cytosol] + Citrate [cytosol] | several | - | - | -
rxn05471_c0: GMP transport via proton symport | H+ [extracellular space] + GMP [extracellular space] => H+ [cytosol] + GMP [cytosol] | several | - | - | -
rxn05513_c0: calcium efflux  via ABC system | H2O [cytosol] + ATP [cytosol] + Ca2+ [cytosol] => ADP [cytosol] + Phosphate [cytosol] + Ca2+ [extracellular space] + H+ [cytosol] | several | 3.6.3.-, 3.6.3.8 | bin10.fa_assembly.RAST.CDS.963_mRNA and bin10.fa_assembly.RAST.CDS.963 | -
rxn05213_c0: citrate-Ca2+:H+ symporter | Ca2+ [extracellular space] + H+ [extracellular space] + Citrate [extracellular space] => Ca2+ [cytosol] + H+ [cytosol] + Citrate [cytosol] | several | - | - | -
rxn08350_c0: D-lactate transport via proton symport (periplasm) | H+ [extracellular space] + D-Lactate [extracellular space] <=> H+ [cytosol] + D-Lactate [cytosol] | several | - | - | -
rxn05208_c0: Na+ lactate / malate H+ antiporter | H+ [extracellular space] + L-Malate [extracellular space] + D-Lactate [cytosol] + Na+ [cytosol] => H+ [cytosol] + L-Malate [cytosol] + D-Lactate [extracellular space] + Na+ [extracellular space] | several | - | - | -

Genes: bin10.fa_assembly.RAST.CDS.648, bin10.fa_assembly.RAST.CDS.1126, bin10.fa_assembly.RAST.CDS.1349, bin10.fa_assembly.RAST.CDS.519, bin10.fa_assembly.RAST.CDS.250_mRNA, bin10.fa_assembly.RAST.CDS.258_mRNA, bin10.fa_assembly.RAST.CDS.256, bin10.fa_assembly.RAST.CDS.258, bin10.fa_assembly.RAST.CDS.256_mRNA, bin10.fa_assembly.RAST.CDS.250, bin10.fa_assembly.RAST.CDS.1513_mRNA, bin10.fa_assembly.RAST.CDS.1513, bin10.fa_assembly.RAST.CDS.1608_mRNA, bin10.fa_assembly.RAST.CDS.1608, bin10.fa_assembly.RAST.CDS.963_mRNA, bin10.fa_assembly.RAST.CDS.963, bin10.fa_assembly.RAST.CDS.1498, bin10.fa_assembly.RAST.CDS.1498_mRNA, bin10.fa_assembly.RAST.CDS.971, bin10.fa_assembly.RAST.CDS.972_mRNA, bin10.fa_assembly.RAST.CDS.971_mRNA, bin10.fa_assembly.RAST.CDS.972, bin10.fa_assembly.RAST.CDS.1511_mRNA, bin10.fa_assembly.RAST.CDS.1397, bin10.fa_assembly.RAST.CDS.1397_mRNA, bin10.fa_assembly.RAST.CDS.1511, bin10.fa_assembly.RAST.CDS.469, bin10.fa_assembly.RAST.CDS.468_mRNA, bin10.fa_assembly.RAST.CDS.468, bin10.fa_assembly.RAST.CDS.469_mRNA, bin10.fa_assembly.RAST.CDS.412, bin10.fa_assembly.RAST.CDS.413_mRNA, bin10.fa_assembly.RAST.CDS.412_mRNA, bin10.fa_assembly.RAST.CDS.783, bin10.fa_assembly.RAST.CDS.411, bin10.fa_assembly.RAST.CDS.785_mRNA, bin10.fa_assembly.RAST.CDS.413, bin10.fa_assembly.RAST.CDS.782, bin10.fa_assembly.RAST.CDS.784_mRNA, bin10.fa_assembly.RAST.CDS.782_mRNA, bin10.fa_assembly.RAST.CDS.411_mRNA, bin10.fa_assembly.RAST.CDS.784, bin10.fa_assembly.RAST.CDS.783_mRNA, bin10.fa_assembly.RAST.CDS.414_mRNA, bin10.fa_assembly.RAST.CDS.414, bin10.fa_assembly.RAST.CDS.785, bin10.fa_assembly.RAST.CDS.257, bin10.fa_assembly.RAST.CDS.1512, bin10.fa_assembly.RAST.CDS.259, bin10.fa_assembly.RAST.CDS.1326_mRNA, bin10.fa_assembly.RAST.CDS.1326